chorismate biosynthesis from 3-dehydroquinate in an organism or community that the file does not name
Subsystem of IAI1 (AuReMe/MeneVal), a genome-scale metabolic model of an organism or community that the file does not name. It holds 5 reactions and 7 genes.

1. 3-dehydroquinate dehydratase
   3-dehydroquinate <-> 3-dehydroshikimate + H2O  (cytosol)
   Genes: ECIAI1_1746

2. dehydroshikimate reductase, NAD(P)-binding
   H+ + 3-dehydroshikimate + NADPH -> shikimate + NADP+  (cytosol)
   Genes: (ECIAI1_1745) or (ECIAI1_3431)

3. shikimate kinase I
   shikimate + ATP -> H+ + ADP + shikimate 3-phosphate  (cytosol)
   Genes: (ECIAI1_3528) or (ECIAI1_0388)

4. 5-enolpyruvylshikimate-3-phosphate synthetase
   shikimate 3-phosphate + phosphoenolpyruvate <-> 5-enolpyruvoyl-shikimate 3-phosphate + phosphate  (cytosol)
   Genes: ECIAI1_0948

5. chorismate synthase
   5-enolpyruvoyl-shikimate 3-phosphate -> chorismate + phosphate  (cytosol)
   Genes: ECIAI1_2406

Genes: ECIAI1_0948, ECIAI1_1746, ECIAI1_2406, ECIAI1_1745, ECIAI1_3431, ECIAI1_3528, ECIAI1_0388